Cell Envelope Biosynthesis in Limosilactobacillus reuteri
Subsystem of Lreu_LR8 (Lactobacillus_reuteri_MM41A_GEM), a genome-scale metabolic model of Limosilactobacillus reuteri. It holds 88 reactions and 41 genes.
The model file names no subsystems; reactions are grouped by the subsystem or pathway that their identifiers have in BiGG, VMH, KEGG or MetaCyc, so a group may be only a fragment of its pathway.

1. 3-oxoacyl-[acyl-carrier-protein] reductase (n-C12:1), EC 1.1.1.100
   3-oxo-cis-dodec-5-enoyl-[acyl-carrier protein] + H+ + NADPH -> (R)-3-hydroxy-cis-dodec-5-enoyl-[acyl-carrier protein] + NADP+  (cytosol)
   Genes: DKZ34_09275

2. 3-hydroxyacyl-[acyl-carrier-protein] dehydratase (n-C12:1), EC 4.2.1.61
   (R)-3-hydroxy-cis-dodec-5-enoyl-[acyl-carrier protein] -> H2O + Trans-3-cis-5-dodecenoyl-[acyl-carrier protein]  (cytosol)
   Genes: b0954_missing or DKZ34_09260

3. Enoyl-[acyl-carrier-protein] reductase (NADH) (n-C12:1), EC 1.3.1.9
   H+ + NADH + Trans-3-cis-5-dodecenoyl-[acyl-carrier protein] -> Cis-dodec-5-enoyl-[acyl-carrier protein] (n-C12:1) + NAD+  (cytosol)
   Genes: DKZ34_09240

4. Enoyl-[acyl-carrier-protein] reductase (NADPH) (n-C12:1), EC 1.3.1.10
   H+ + NADPH + Trans-3-cis-5-dodecenoyl-[acyl-carrier protein] -> Cis-dodec-5-enoyl-[acyl-carrier protein] (n-C12:1) + NADP+  (cytosol)
   Genes: DKZ34_09240

5. 3-oxoacyl-[acyl-carrier-protein] reductase (n-C14:1), EC 1.1.1.100
   3-oxo-cis-myristol-7-eoyl-[acyl-carrier protein] + H+ + NADPH -> (R)-3-hydroxy-cis-myristol-7-eoyl-[acyl-carrier protein] + NADP+  (cytosol)
   Genes: DKZ34_09275

6. 3-hydroxyacyl-[acyl-carrier-protein] dehydratase (n-C14:1), EC 4.2.1.61
   (R)-3-hydroxy-cis-myristol-7-eoyl-[acyl-carrier protein] -> H2O + Trans-3-cis-7-myristoleoyl-[acyl-carrier protein]  (cytosol)
   Genes: b0954_missing or DKZ34_09260

7. Enoyl-[acyl-carrier-protein] reductase (NADH) (n-C14:1), EC 1.3.1.9
   H+ + NADH + Trans-3-cis-7-myristoleoyl-[acyl-carrier protein] -> NAD+ + Cis-tetradec-7-enoyl-[acyl-carrier protein] (n-C14:1)  (cytosol)
   Genes: DKZ34_09240

8. fatty-acyl-ACP hydrolase, EC 3.1.2.14
   H2O + Cis-tetradec-7-enoyl-[acyl-carrier protein] (n-C14:1) <-> Acyl carrier protein + H+ + tetradecenoate (n-C14:1)  (cytosol)
   Genes: DKZ34_02870

9. fatty-acyl-ACP hydrolase, EC 3.1.2.21
   Dodecanoyl-ACP (n-C12:0ACP) + H2O <-> Acyl carrier protein + Dodecanoate + H+  (cytosol)
   Genes: DKZ34_02870

10. fatty-acyl-ACP hydrolase, EC 3.1.2.14
   H2O + Myristoyl-ACP (n-C14:0ACP) <-> Acyl carrier protein + H+ + tetradecanoate  (cytosol)
   Genes: DKZ34_02870

11. fatty-acyl-ACP hydrolase, EC 3.1.2.14
   H2O + Palmitoyl-ACP (n-C16:0ACP) <-> Acyl carrier protein + H+ + Hexadecanoate (n-C16:0)  (cytosol)
   Genes: DKZ34_02870

12. fatty-acyl-ACP hydrolase, EC 3.1.2.14
   H2O + Hexadecanoyl acyl carrier protein <-> Acyl carrier protein + H+ + hexadecenoate (n-C16:1)  (cytosol)
   Genes: DKZ34_02870

13. Enoyl-[acyl-carrier-protein] reductase (NADPH) (n-C14:1), EC 1.3.1.10
   H+ + NADPH + Trans-3-cis-7-myristoleoyl-[acyl-carrier protein] -> NADP+ + Cis-tetradec-7-enoyl-[acyl-carrier protein] (n-C14:1)  (cytosol)
   Genes: DKZ34_09240

14. 3-oxoacyl-[acyl-carrier-protein] reductase (n-C16:1), EC 1.1.1.100
   3-oxo-cis-palm-9-eoyl-[acyl-carrier protein] + H+ + NADPH -> (R)-3-hydroxy-cis-palm-9-eoyl-[acyl-carrier protein] + NADP+  (cytosol)
   Genes: DKZ34_09275

15. 3-hydroxyacyl-[acyl-carrier-protein] dehydratase (n-C16:1), EC 4.2.1.61
   (R)-3-hydroxy-cis-palm-9-eoyl-[acyl-carrier protein] -> H2O + Trans-3-cis-9-palmitoleoyl-[acyl-carrier protein]  (cytosol)
   Genes: b0954_missing or DKZ34_09260

16. Enoyl-[acyl-carrier-protein] reductase (NADH) (n-C16:1), EC 1.3.1.9
   H+ + NADH + Trans-3-cis-9-palmitoleoyl-[acyl-carrier protein] -> Hexadecanoyl acyl carrier protein + NAD+  (cytosol)
   Genes: DKZ34_09240

17. 3-oxoacyl-[acyl-carrier-protein] synthase (n-C18:1), EC 2.3.1.179
   H+ + Hexadecanoyl acyl carrier protein + Malonyl acyl carrier protein -> 3-oxo-cis-vacc-11-enoyl-[acyl-carrier protein] + Acyl carrier protein + CO2  (cytosol)
   Genes: DKZ34_09270

18. 3-oxoacyl-[acyl-carrier-protein] reductase (n-C18:1), EC 1.1.1.100
   3-oxo-cis-vacc-11-enoyl-[acyl-carrier protein] + H+ + NADPH -> (R)-3-hydroxy-cis-vacc-11-enoyl-[acyl-carrier protein] + NADP+  (cytosol)
   Genes: DKZ34_09275

19. 3-hydroxyacyl-[acyl-carrier-protein] dehydratase (n-C18:1), EC 4.2.1.61
   (R)-3-hydroxy-cis-vacc-11-enoyl-[acyl-carrier protein] -> H2O + Trans-3-cis-11-vacceoyl-[acyl-carrier protein]  (cytosol)
   Genes: b0954_missing or DKZ34_09260

20. Enoyl-[acyl-carrier-protein] reductase (NADH) (n-C18:1), EC 1.3.1.9
   H+ + NADH + Trans-3-cis-11-vacceoyl-[acyl-carrier protein] -> NAD+ + Cis Octadec 2 enoyl acyl carrier protein  (cytosol)
   Genes: DKZ34_09240

21. Enoyl-[acyl-carrier-protein] reductase (NADPH) (n-C18:1), EC 1.3.1.10
   H+ + NADPH + Trans-3-cis-11-vacceoyl-[acyl-carrier protein] -> NADP+ + Cis Octadec 2 enoyl acyl carrier protein  (cytosol)
   Genes: DKZ34_09240

22. Enoyl-[acyl-carrier-protein] reductase (NADPH) (n-C16:1), EC 1.3.1.10
   H+ + NADPH + Trans-3-cis-9-palmitoleoyl-[acyl-carrier protein] -> Hexadecanoyl acyl carrier protein + NADP+  (cytosol)
   Genes: DKZ34_09240

23. 3-oxoacyl-[acyl-carrier-protein] reductase (n-C4:0), EC 1.1.1.100
   Acetoacetyl acyl carrier protein + H+ + NADPH <-> (3R)-3-Hydroxyacyl-[acyl-carrier protein] + NADP+  (cytosol)
   Genes: DKZ34_09275

24. 3-hydroxyacyl-[acyl-carrier-protein] dehydratase (n-C4:0), EC 4.2.1.58
   (3R)-3-Hydroxyacyl-[acyl-carrier protein] -> But 2 enoyl acyl carrier protein + H2O  (cytosol)
   Genes: b0954_missing or DKZ34_09260

25. Enoyl-[acyl-carrier-protein] reductase (NADH) (n-C4:0), EC 2.3.1.-
   But 2 enoyl acyl carrier protein + H+ + NADH -> Butyryl acyl carrier protein + NAD+  (cytosol)
   Genes: DKZ34_09240

26. 3-oxoacyl-[acyl-carrier-protein] synthase (n-C6:0), EC 2.3.1.86
   Butyryl acyl carrier protein + H+ + Malonyl acyl carrier protein -> 3-Oxohexanoyl-[acyl-carrier protein] + Acyl carrier protein + CO2  (cytosol)
   Genes: DKZ34_09270 or b2323_missing

27. 3-oxoacyl-[acyl-carrier-protein] reductase (n-C6:0), EC 1.1.1.100, 2.3.1.-, 2.3.1.85, 2.3.1.86
   3-Oxohexanoyl-[acyl-carrier protein] + H+ + NADPH <-> (R)-3-Hydroxyhexanoyl-[acyl-carrier protein] + NADP+  (cytosol)
   Genes: DKZ34_09275

28. 3-hydroxyacyl-[acyl-carrier-protein] dehydratase (n-C6:0), EC 2.3.1.-, 2.3.1.85, 2.3.1.86, 4.2.1.58, 4.2.1.59
   (R)-3-Hydroxyhexanoyl-[acyl-carrier protein] -> H2O + Trans-Hex-2-enoyl-[acyl-carrier protein]  (cytosol)
   Genes: b0954_missing or DKZ34_09260

29. Enoyl-[acyl-carrier-protein] reductase (NADH) (n-C6:0), EC 2.3.1.-
   H+ + NADH + Trans-Hex-2-enoyl-[acyl-carrier protein] -> Hexanoyl acyl carrier protein + NAD+  (cytosol)
   Genes: DKZ34_09240

30. 3-oxoacyl-[acyl-carrier-protein] synthase (n-C8:0), EC 2.3.1.86
   H+ + Hexanoyl acyl carrier protein + Malonyl acyl carrier protein -> 3-Oxooctanoyl-[acyl-carrier protein] + Acyl carrier protein + CO2  (cytosol)
   Genes: b2323_missing or DKZ34_09270

31. 3-oxoacyl-[acyl-carrier-protein] reductase (n-C8:0), EC 1.1.1.100, 2.3.1.-, 2.3.1.85, 2.3.1.86
   3-Oxooctanoyl-[acyl-carrier protein] + H+ + NADPH <-> (R)-3-Hydroxyoctanoyl-[acyl-carrier protein] + NADP+  (cytosol)
   Genes: DKZ34_09275

32. 3-hydroxyacyl-[acyl-carrier-protein] dehydratase (n-C8:0), EC 2.3.1.-, 2.3.1.85, 2.3.1.86, 4.2.1.58, 4.2.1.59, 4.2.1.61
   (R)-3-Hydroxyoctanoyl-[acyl-carrier protein] -> H2O + Trans-Oct-2-enoyl-[acyl-carrier protein]  (cytosol)
   Genes: b0954_missing or DKZ34_09260

33. Enoyl-[acyl-carrier-protein] reductase (NADH) (n-C8:0), EC 2.3.1.-
   H+ + NADH + Trans-Oct-2-enoyl-[acyl-carrier protein] -> NAD+ + Octanoyl acyl carrier protein  (cytosol)
   Genes: DKZ34_09240

34. 3-oxoacyl-[acyl-carrier-protein] synthase (n-C10:0), EC 2.3.1.86
   H+ + Malonyl acyl carrier protein + Octanoyl acyl carrier protein -> 3-Oxodecanoyl-[acyl-carrier protein] + Acyl carrier protein + CO2  (cytosol)
   Genes: b2323_missing or DKZ34_09270

35. 3-oxoacyl-[acyl-carrier-protein] reductase (n-C10:0), EC 1.1.1.100, 2.3.1.-, 2.3.1.85, 2.3.1.86
   3-Oxodecanoyl-[acyl-carrier protein] + H+ + NADPH <-> (R)-3-Hydroxydecanoyl-[acyl-carrier protein] + NADP+  (cytosol)
   Genes: DKZ34_09275

36. 3-hydroxyacyl-[acyl-carrier-protein] dehydratase (n-C10:0), EC 2.3.1.-, 2.3.1.85, 2.3.1.86, 4.2.1.58, 4.2.1.59, 4.2.1.60, 4.2.1.61
   (R)-3-Hydroxydecanoyl-[acyl-carrier protein] -> H2O + Trans-Dec-2-enoyl-[acyl-carrier protein]  (cytosol)
   Genes: b0954_missing or DKZ34_09260

37. Enoyl-[acyl-carrier-protein] reductase (NADH) (n-C10:0), EC 2.3.1.-
   H+ + NADH + Trans-Dec-2-enoyl-[acyl-carrier protein] -> Decanoyl-ACP (n-C10:0ACP) + NAD+  (cytosol)
   Genes: DKZ34_09240

38. 3-oxoacyl-[acyl-carrier-protein] synthase (n-C12:0), EC 2.3.1.86
   Decanoyl-ACP (n-C10:0ACP) + H+ + Malonyl acyl carrier protein -> 3-Oxododecanoyl-[acyl-carrier protein] + Acyl carrier protein + CO2  (cytosol)
   Genes: DKZ34_09270 or b2323_missing

39. 3-oxoacyl-[acyl-carrier-protein] reductase (n-C12:0), EC 1.1.1.100, 2.3.1.-, 2.3.1.85, 2.3.1.86
   3-Oxododecanoyl-[acyl-carrier protein] + H+ + NADPH <-> (R)-3-Hydroxydodecanoyl-[acyl-carrier protein] + NADP+  (cytosol)
   Genes: DKZ34_09275

40. 3-hydroxyacyl-[acyl-carrier-protein] dehydratase (n-C12:0), EC 2.3.1.-, 2.3.1.85, 2.3.1.86, 4.2.1.58, 4.2.1.59, 4.2.1.60, 4.2.1.61
   (R)-3-Hydroxydodecanoyl-[acyl-carrier protein] -> H2O + Trans-Dodec-2-enoyl-[acyl-carrier protein]  (cytosol)
   Genes: DKZ34_09260 or b0954_missing

41. Enoyl-[acyl-carrier-protein] reductase (NADH) (n-C12:0), EC 2.3.1.-
   H+ + NADH + Trans-Dodec-2-enoyl-[acyl-carrier protein] -> Dodecanoyl-ACP (n-C12:0ACP) + NAD+  (cytosol)
   Genes: DKZ34_09240

42. 3-oxoacyl-[acyl-carrier-protein] synthase (n-C14:0), EC 2.3.1.86
   Dodecanoyl-ACP (n-C12:0ACP) + H+ + Malonyl acyl carrier protein -> 3-Oxotetradecanoyl-[acyl-carrier protein] + Acyl carrier protein + CO2  (cytosol)
   Genes: b2323_missing or DKZ34_09270

43. 3-oxoacyl-[acyl-carrier-protein] reductase (n-C14:0), EC 1.1.1.100, 2.3.1.-, 2.3.1.85, 2.3.1.86
   3-Oxotetradecanoyl-[acyl-carrier protein] + H+ + NADPH <-> (R)-3-Hydroxytetradecanoyl-[acyl-carrier protein] + NADP+  (cytosol)
   Genes: DKZ34_09275

44. 3-hydroxyacyl-[acyl-carrier-protein] dehydratase (n-C14:0), EC 2.3.1.-, 2.3.1.85, 2.3.1.86, 4.2.1.59, 4.2.1.61
   (R)-3-Hydroxytetradecanoyl-[acyl-carrier protein] -> H2O + Trans-Tetradec-2-enoyl-[acyl-carrier protein]  (cytosol)
   Genes: b0954_missing or DKZ34_09260

45. Enoyl-[acyl-carrier-protein] reductase (NADH) (n-C14:0), EC 2.3.1.-
   H+ + NADH + Trans-Tetradec-2-enoyl-[acyl-carrier protein] -> Myristoyl-ACP (n-C14:0ACP) + NAD+  (cytosol)
   Genes: DKZ34_09240

46. 3-oxoacyl-[acyl-carrier-protein] synthase (n-C16:0), EC 2.3.1.86
   H+ + Malonyl acyl carrier protein + Myristoyl-ACP (n-C14:0ACP) -> 3-Oxohexadecanoyl-[acyl-carrier protein] + Acyl carrier protein + CO2  (cytosol)
   Genes: b2323_missing or DKZ34_09270

47. 3-oxoacyl-[acyl-carrier-protein] reductase (n-C16:0), EC 1.1.1.100, 2.3.1.-, 2.3.1.85, 2.3.1.86
   3-Oxohexadecanoyl-[acyl-carrier protein] + H+ + NADPH <-> R-3-hydroxypalmitoyl-[acyl-carrier protein] + NADP+  (cytosol)
   Genes: DKZ34_09275

48. 3-hydroxyacyl-[acyl-carrier-protein] dehydratase (n-C16:0), EC 2.3.1.-, 2.3.1.85, 2.3.1.86, 4.2.1.59, 4.2.1.61
   R-3-hydroxypalmitoyl-[acyl-carrier protein] -> H2O + Trans-Hexadec-2-enoyl-[acyl-carrier protein]  (cytosol)
   Genes: b0954_missing or DKZ34_09260

49. Enoyl-[acyl-carrier-protein] reductase (NADH) (n-C16:0), EC 1.3.1.9
   H+ + NADH + Trans-Hexadec-2-enoyl-[acyl-carrier protein] -> NAD+ + Palmitoyl-ACP (n-C16:0ACP)  (cytosol)
   Genes: DKZ34_09240

50. 3-oxoacyl-[acyl-carrier-protein] synthase (n-C18:0), EC 2.3.1.41
   H+ + Malonyl acyl carrier protein + Palmitoyl-ACP (n-C16:0ACP) -> 3-Oxooctadecanoyl-[acyl-carrier protein] + Acyl carrier protein + CO2  (cytosol)
   Genes: DKZ34_09270 or b2323_missing

51. 3-oxoacyl-[acyl-carrier-protein] reductase (n-C18:0), EC 1.1.1.100
   3-Oxooctadecanoyl-[acyl-carrier protein] + H+ + NADPH <-> (R)-3-Hydroxyoctadecanoyl-[acyl-carrier protein] + NADP+  (cytosol)
   Genes: DKZ34_09275

52. 3-hydroxyacyl-[acyl-carrier-protein] dehydratase (n-C18:0), EC 2.3.1.-, 4.2.1.-, 4.2.1.61
   (R)-3-Hydroxyoctadecanoyl-[acyl-carrier protein] -> H2O + Trans-octadec-2-enoyl-[acyl-carrier protein]  (cytosol)
   Genes: b0954_missing or DKZ34_09260

53. Enoyl-[acyl-carrier-protein] reductase (NADH) (n-C18:0), EC 1.3.1.9
   H+ + NADH + Trans-octadec-2-enoyl-[acyl-carrier protein] -> NAD+ + Octadecanoyl-ACP (n-C18:0ACP)  (cytosol)
   Genes: DKZ34_09240

54. Enoyl-[acyl-carrier-protein] reductase (NADPH) (n-C18:0), EC 1.3.1.10
   H+ + NADPH + Trans-octadec-2-enoyl-[acyl-carrier protein] -> NADP+ + Octadecanoyl-ACP (n-C18:0ACP)  (cytosol)
   Genes: DKZ34_09240

55. Enoyl-[acyl-carrier-protein] reductase (NADPH) (n-C16:0), EC 1.3.1.10
   H+ + NADPH + Trans-Hexadec-2-enoyl-[acyl-carrier protein] -> NADP+ + Palmitoyl-ACP (n-C16:0ACP)  (cytosol)
   Genes: DKZ34_09240

56. Enoyl-[acyl-carrier-protein] reductase (NADPH) (n-C14:0), EC 2.3.1.86
   H+ + NADPH + Trans-Tetradec-2-enoyl-[acyl-carrier protein] -> Myristoyl-ACP (n-C14:0ACP) + NADP+  (cytosol)
   Genes: DKZ34_09240

57. Enoyl-[acyl-carrier-protein] reductase (NADPH) (n-C12:0), EC 2.3.1.86
   H+ + NADPH + Trans-Dodec-2-enoyl-[acyl-carrier protein] -> Dodecanoyl-ACP (n-C12:0ACP) + NADP+  (cytosol)
   Genes: DKZ34_09240

58. Enoyl-[acyl-carrier-protein] reductase (NADPH) (n-C10:0), EC 2.3.1.86
   H+ + NADPH + Trans-Dec-2-enoyl-[acyl-carrier protein] -> Decanoyl-ACP (n-C10:0ACP) + NADP+  (cytosol)
   Genes: DKZ34_09240

59. Enoyl-[acyl-carrier-protein] reductase (NADPH) (n-C8:0), EC 2.3.1.86
   H+ + NADPH + Trans-Oct-2-enoyl-[acyl-carrier protein] -> NADP+ + Octanoyl acyl carrier protein  (cytosol)
   Genes: DKZ34_09240

60. Enoyl-[acyl-carrier-protein] reductase (NADPH) (n-C6:0), EC 2.3.1.86
   H+ + NADPH + Trans-Hex-2-enoyl-[acyl-carrier protein] -> Hexanoyl acyl carrier protein + NADP+  (cytosol)
   Genes: DKZ34_09240

61. Enoyl-[acyl-carrier-protein] reductase (NADPH) (n-C4:0), EC 2.3.1.86
   But 2 enoyl acyl carrier protein + H+ + NADPH -> Butyryl acyl carrier protein + NADP+  (cytosol)
   Genes: DKZ34_09240

62. D-alanine-D-alanine ligase (reversible), EC 6.3.2.4
   2 D-Alanine + ATP <-> ADP + D-Alanyl-D-alanine + H+ + Phosphate  (cytosol)
   Genes: DKZ34_08515 or b0092_missing

63. UDP-N-acetylmuramoyl-L-alanyl-D-glutamyl-meso-2,6-diaminopimeloyl-D-alanyl-D-alanine synthetase, EC 6.3.2.10
   D-Alanyl-D-alanine + ATP + UDP-N-acetylmuramoyl-L-alanyl-D-gamma-glutamyl-meso-2,6-diaminopimelate -> ADP + H+ + Phosphate + UDP-N-acetylmuramoyl-L-alanyl-D-glutamyl-meso-2,6-diaminopimeloyl-D-alanyl-D-alanine  (cytosol)
   Genes: DKZ34_06275

64. Phospho-N-acetylmuramoyl-pentapeptide-transferase (meso-2,6-diaminopimelate), EC 2.7.8.13
   Undecaprenyl phosphate + UDP-N-acetylmuramoyl-L-alanyl-D-glutamyl-meso-2,6-diaminopimeloyl-D-alanyl-D-alanine -> Undecaprenyl-diphospho-N-acetylmuramoyl-L-alanyl-D-glutamyl-meso-2,6-diaminopimeloyl-D-alanyl-D-alanine + UMP  (cytosol)
   Genes: DKZ34_01840

65. UDP-N-acetylglucosamine-N-acetylmuramyl-(pentapeptide)pyrophosphoryl-undecaprenol N-acetylglucosamine transferase, EC 2.4.1.227
   UDP-N-acetyl-D-glucosamine + Undecaprenyl-diphospho-N-acetylmuramoyl-L-alanyl-D-glutamyl-meso-2,6-diaminopimeloyl-D-alanyl-D-alanine -> H+ + Undecaprenyl-diphospho-N-acetylmuramoyl-(N-acetylglucosamine)-L-ala-D-glu-meso-2,6-diaminopimeloyl-D-ala-D-ala + UDP  (cytosol)
   Genes: DKZ34_01850

66. Undecaprenyl-phosphate glucose phosphotransferase
   Undecaprenyl phosphate + UDPglucose <-> Undecaprenol-diphosphate-glucose + UMP  (cytosol)
   Genes: DKZ34_06120

67. Glucosamine-1-phosphate N-acetyltransferase, EC 2.3.1.157, 2.3.1.4
   Acetyl-CoA + D-Glucosamine 1-phosphate -> N-Acetyl-D-glucosamine 1-phosphate + CoA + H+  (cytosol)
   Genes: DKZ34_02185

68. UDP-N-acetylglucosamine diphosphorylase, EC 2.7.7.23
   N-Acetyl-D-glucosamine 1-phosphate + H+ + UTP -> Diphosphate + UDP-N-acetyl-D-glucosamine  (cytosol)
   Genes: DKZ34_02185

69. Poly-?-1,6-N-acetyl-D-glucosamine synthase
   Poly-?-1,6-N-acetyl-D-glucosamine + UDP <-> UDP-N-acetyl-D-glucosamine  (cytosol)
   Genes: b1021_missing and DKZ34_08710

70. UDP-N-acetylglucosamine 2-epimerase, EC 5.1.3.14
   UDP-N-acetyl-D-glucosamine <-> UDP-N-acetyl-D-mannosamine  (cytosol)
   Genes: DKZ34_02750 or DKZ34_00010

71. UDP-N-acetylglucosamine 1-carboxyvinyltransferase, EC 2.5.1.7
   Phosphoenolpyruvate + UDP-N-acetyl-D-glucosamine -> Phosphate + UDP-N-acetyl-3-O-(1-carboxyvinyl)-D-glucosamine  (cytosol)
   Genes: DKZ34_11115 or DKZ34_06215

72. UDP-N-acetylenolpyruvoylglucosamine reductase, EC 1.3.1.98
   H+ + NADPH + UDP-N-acetyl-3-O-(1-carboxyvinyl)-D-glucosamine -> NADP+ + UDP-N-acetylmuramate  (cytosol)
   Genes: DKZ34_09520

73. UDP-N-acetylmuramoyl-L-alanine synthetase, EC 6.3.2.8
   L-Alanine + ATP + UDP-N-acetylmuramate -> ADP + H+ + Phosphate + UDP-N-acetylmuramoyl-L-alanine  (cytosol)
   Genes: DKZ34_03170

74. UDP-N-acetylmuramoyl-L-alanyl-D-glutamate synthetase, EC 6.3.2.9
   ATP + D-Glutamate + UDP-N-acetylmuramoyl-L-alanine -> ADP + H+ + Phosphate + UDP-N-acetylmuramoyl-L-alanyl-D-glutamate  (cytosol)
   Genes: DKZ34_01845

75. UDP-N-acetylmuramoyl-L-alanyl-D-glutamyl-meso-2,6-diaminopimelate synthetase, EC 6.3.2.13
   Meso-2,6-Diaminoheptanedioate + ATP + UDP-N-acetylmuramoyl-L-alanyl-D-glutamate -> ADP + H+ + Phosphate + UDP-N-acetylmuramoyl-L-alanyl-D-gamma-glutamyl-meso-2,6-diaminopimelate  (cytosol)
   Genes: DKZ34_07840 or DKZ34_07690

76. Glucose 1 phosphate thymidylyltransferase
   DTTP + D-Glucose 1-phosphate + H+ -> DTDPglucose + Diphosphate  (cytosol)
   Genes: DKZ34_11205 or DKZ34_07485

77. DTDPglucose 4,6-dehydratase, EC 4.2.1.46
   DTDPglucose -> DTDP-4-dehydro-6-deoxy-D-glucose + H2O  (cytosol)
   Genes: DKZ34_11215 or b2041_missing

78. DTDP-4-dehydrorhamnose 3,5-epimerase, EC 5.1.3.13
   DTDP-4-dehydro-6-deoxy-D-glucose -> DTDP-4-dehydro-6-deoxy-L-mannose  (cytosol)
   Genes: DKZ34_11210

79. DTDP 4 dehydrorhamnose reductase, EC 1.1.1.133
   DTDP 6 deoxy L mannose + NADP+ <-> DTDP-4-dehydro-6-deoxy-L-mannose + H+ + NADPH  (cytosol)
   Genes: DKZ34_11220

80. Glucose-1-phosphate thymidylyltransferase, EC 2.7.7.24
   DTTP + D-Glucose 1-phosphate + H+ -> DTDPglucose + Diphosphate  (cytosol)
   Genes: DKZ34_11205 or b3789_missing

81. UTP-glucose-1-phosphate uridylyltransferase (irreversible), EC 2.7.7.64, 2.7.7.9
   D-Glucose 1-phosphate + H+ + UTP <-> Diphosphate + UDPglucose  (cytosol)
   Genes: DKZ34_03360

82. Glutamine-fructose-6-phosphate transaminase, EC 2.6.1.16
   D-Fructose 6-phosphate + L-Glutamine -> D-Glucosamine 6-phosphate + L-Glutamate  (cytosol)
   Genes: DKZ34_09490

83. Phosphoglucosamine mutase, EC 5.4.2.10
   D-Glucosamine 1-phosphate <-> D-Glucosamine 6-phosphate  (cytosol)
   Genes: DKZ34_09485

84. Glutamate racemase, EC 5.1.1.3
   D-Glutamate <-> L-Glutamate  (cytosol)
   Genes: DKZ34_05170

85. Myo-inositol 1-phosphatase, EC 3.1.3.25
   H2O + 1D-myo-Inositol 1-phosphate -> Myo-Inositol + Phosphate  (cytosol)
   Genes: DKZ34_02075 or DKZ34_05510

86. Undecaprenyl-diphosphatase
   H2O + Undecaprenyl diphosphate -> H+ + Phosphate + Undecaprenyl phosphate  (cytosol)

87. UDPgalactopyranose mutase, EC 5.4.99.9
   UDPgalactose -> UDP-D-galacto-1,4-furanose  (cytosol)
   Genes: DKZ34_07515 or lp_1219_missing

88. ?-D-xyloside xylohydrolase
   H2O + Isoprimeverose -> D-Glucose + D-Xylose  (cytosol)
   Genes: DKZ34_09020